# Cardiolipin Biosynthesis CL(a-13:0/i-13:0/14:0/a-25:0) (SMP0433286)

Organism: Mus musculus
Category: Metabolite Pathway / Metabolic

## Description
Cardiolipin (CL) is an important component of the inner mitochondrial membrane where it constitutes about 20% of the total lipid composition. It is essential for the optimal function of numerous enzymes that are involved in mitochondrial energy metabolism (Wikipedia). Cardiolipin biosynthesis occurs mainly in the mitochondria, but there also exists an alternative synthesis route for CDP-diacylglycerol that takes place in the endoplasmic reticulum. This second route may supplement this pathway. All membrane-localized enzymes are coloured dark green in the image. First, dihydroxyacetone phosphate (or glycerone phosphate) from glycolysis is used by the cytosolic enzyme glycerol-3-phosphate dehydrogenase [NAD(+)] to synthesize sn-glycerol 3-phosphate. Second, the mitochondrial outer membrane enzyme glycerol-3-phosphate acyltransferase esterifies an acyl-group to the sn-1 position of sn-glycerol 3-phosphate to form 1-acyl-sn-glycerol 3-phosphate (lysophosphatidic acid or LPA). Third, the enzyme 1-acyl-sn-glycerol-3-phosphate acyltransferase converts LPA into phosphatidic acid (PA or 1,2-diacyl-sn-glycerol 3-phosphate) by esterifying an acyl-group to the sn-2 position of the glycerol backbone. PA is then transferred to the inner mitochondrial membrane to continue cardiolipin synthesis. Fourth, magnesium-dependent phosphatidate cytidylyltransferase catalyzes the conversion of PA into CDP-diacylglycerol. Fifth, CDP-diacylglycerol--glycerol-3-phosphate 3-phosphatidyltransferase synthesizes phosphatidylglycerophosphate (PGP). Sixth, phosphatidylglycerophosphatase and protein-tyrosine phosphatase dephosphorylates PGP to form phosphatidylglycerol (PG). Last, cardiolipin synthase catalyzes the synthesis of cardiolipin by transferring a phosphatidyl group from a second CDP-diacylglycerol to PG. It requires a divalent metal cation cofactor.

## References
PMID 3027100, PMID 3755721, PMID 3015943, PMID 1721057, PMID 16682971, PMID 16141072